One subsystem of SRR9220502.asm1 (Gibbons-Lab/2021_microbiome_course_data), a genome-scale metabolic model of an organism or community that the file does not name: 3 reactions and 3 genes.
The model file names no subsystems; reactions are grouped by the subsystem or pathway that their identifiers have in BiGG, VMH, KEGG or MetaCyc, so a group may be only a fragment of its pathway.

1. Myo-inositol 1-phosphatase
   H2O + 1D-myo-Inositol 1-phosphate => Myo-Inositol + Phosphate  (cytosol)
   Genes: k141_116_271

2. UDP-N-acetylglucosamine diphosphorylase
   N-Acetyl-D-glucosamine 1-phosphate + UTP + H+ => Diphosphate + UDP-N-acetyl-D-glucosamine  (cytosol)
   Genes: k141_49_26

3. UDP-N-acetylglucosamine 1-carboxyvinyltransferase
   Phosphoenolpyruvate + UDP-N-acetyl-D-glucosamine => Phosphate + UDP-N-acetyl-3-O-(1-carboxyvinyl)-D-glucosamine  (cytosol)
   Genes: k141_112_79

Subsystem: Cell Wall/Membrane/Envelope Metabolism